Folate biosynthesis - Candidatus Kinetoplastidibacterium crithidiae (ex Angomonas deanei ATCC 30255)
KEGG pathway kci00790
Organism: Candidatus Kinetoplastidibacterium crithidiae (ex Angomonas deanei ATCC 30255) (Prokaryotes > Bacteria > Betaproteobacteria > Kinetoplastidibacterium)
Genes are placed on KEGG's reference pathway by orthology. The organism may not use every step.
Class: Metabolism > Metabolism of cofactors and vitamins

PreQ1 biosynthesis, GTP => 7-Aminomethyl-7-deazaguanine (module M00988, complete in this genome)
(1) GTP => Formamidopyrimidine nucleoside triphosphate. GTP + H2O <=> Formamidopyrimidine nucleoside triphosphate (R00428, EC 3.5.4.16). Catalysed by GTP cyclohydrolase IB: CKCE_0244.
(2) Formamidopyrimidine nucleoside triphosphate => 2,5-Diaminopyrimidine nucleoside triphosphate. Formamidopyrimidine nucleoside triphosphate + H2O <=> 2,5-Diaminopyrimidine nucleoside triphosphate + Formate (R05046, EC 3.5.4.16). Catalysed by GTP cyclohydrolase IB: CKCE_0244.
(3) 2,5-Diaminopyrimidine nucleoside triphosphate <=> 2,5-Diamino-6-(5'-triphosphoryl-3',4'-trihydroxy-2'-oxopentyl)-amino-4-oxopyrimidine (R05048, EC 3.5.4.16). Catalysed by GTP cyclohydrolase IB: CKCE_0244.
(4) 2,5-Diamino-6-(5'-triphosphoryl-3',4'-trihydroxy-2'-oxopentyl)-amino-4-oxopyrimidine => 7,8-Dihydroneopterin 3'-triphosphate. 7,8-Dihydroneopterin 3'-triphosphate + H2O <=> 2,5-Diamino-6-(5'-triphosphoryl-3',4'-trihydroxy-2'-oxopentyl)-amino-4-oxopyrimidine (R04639, EC 3.5.4.16). Catalysed by GTP cyclohydrolase IB: CKCE_0244.
(5) 7,8-Dihydroneopterin 3'-triphosphate => 6-Carboxy-5,6,7,8-tetrahydropterin. 7,8-Dihydroneopterin 3'-triphosphate + H2O <=> 6-Carboxy-5,6,7,8-tetrahydropterin + Acetaldehyde + Triphosphate (R09959, EC 4.1.2.50). Catalysed by 6-pyruvoyltetrahydropterin/6-carboxytetrahydropterin synthase: CKCE_0366.
(6) 6-Carboxy-5,6,7,8-tetrahydropterin => 7-Carboxy-7-carbaguanine. 6-Carboxy-5,6,7,8-tetrahydropterin <=> 7-Carboxy-7-carbaguanine + Ammonia (R10002, EC 4.3.99.3). Catalysed by 7-carboxy-7-deazaguanine synthase: CKCE_0367.
(7) 7-Carboxy-7-carbaguanine => 7-Cyano-7-carbaguanine. 2 ATP + Ammonia + 7-Carboxy-7-carbaguanine <=> 2 AMP + 2 Diphosphate + 7-Cyano-7-carbaguanine (R09978, EC 6.3.4.20). Catalysed by 7-cyano-7-deazaguanine synthase: CKCE_0686.
(8) 7-Cyano-7-carbaguanine => 7-Aminomethyl-7-carbaguanine. 7-Aminomethyl-7-carbaguanine + 2 NADP+ <=> 7-Cyano-7-carbaguanine + 2 NADPH + 2 H+ (R07605, EC 1.7.1.13). Catalysed by 7-cyano-7-deazaguanine reductase: queF (CKCE_0014).

Tetrahydrofolate biosynthesis, GTP => THF (module M00126, partly present)
(1) GTP => Formamidopyrimidine nucleoside triphosphate. Reaction R00428 (CKCE_0244), as in step 1 of module M00988.
(2) Formamidopyrimidine nucleoside triphosphate => 2,5-Diaminopyrimidine nucleoside triphosphate. Reaction R05046 (CKCE_0244), as in step 2 of module M00988.
(3) 2,5-Diaminopyrimidine nucleoside triphosphate => 2,5-Diamino-6-(5'-triphosphoryl-3',4'-trihydroxy-2'-oxopentyl)-amino-4-oxopyrimidine. Reaction R05048 (CKCE_0244), as in step 3 of module M00988.
(4) 2,5-Diamino-6-(5'-triphosphoryl-3',4'-trihydroxy-2'-oxopentyl)-amino-4-oxopyrimidine => 7,8-Dihydroneopterin 3'-triphosphate. Reaction R04639 (CKCE_0244), as in step 4 of module M00988.
(5) 7,8-Dihydroneopterin 3'-triphosphate => Dihydroneopterin phosphate. Reaction R04638. No gene is listed for this step.
(6) Dihydroneopterin phosphate => 7,8-Dihydroneopterin. Reaction R04621. No gene is listed for this step.
(7) 7,8-Dihydroneopterin => 6-(Hydroxymethyl)-7,8-dihydropterin. 7,8-Dihydroneopterin <=> Glycolaldehyde + 6-(Hydroxymethyl)-7,8-dihydropterin (R03504, EC 4.1.2.25). Catalysed by 7,8-dihydroneopterin aldolase/epimerase/oxygenase: folB (CKCE_0654).
(8) 6-(Hydroxymethyl)-7,8-dihydropterin => 6-Hydroxymethyl-7,8-dihydropterin diphosphate. ATP + 6-(Hydroxymethyl)-7,8-dihydropterin <=> AMP + 6-Hydroxymethyl-7,8-dihydropterin diphosphate (R03503, EC 2.7.6.3). Catalysed by 2-amino-4-hydroxy-6-hydroxymethyldihydropteridine diphosphokinase: CKCE_0051.
(9) From the product of step 7: 6-(Hydroxymethyl)-7,8-dihydropterin => Dihydropteroate. 6-(Hydroxymethyl)-7,8-dihydropterin + 4-Aminobenzoate <=> Dihydropteroate + H2O (R03066, EC 2.5.1.15). Catalysed by dihydropteroate synthase: folP (CKCE_0759).
(10) From the product of step 8: 6-Hydroxymethyl-7,8-dihydropterin diphosphate => Dihydropteroate. 6-Hydroxymethyl-7,8-dihydropterin diphosphate + 4-Aminobenzoate <=> Diphosphate + Dihydropteroate (R03067, EC 2.5.1.15). Catalysed by dihydropteroate synthase: folP.
(11) Dihydropteroate => Dihydrofolate. ATP + Dihydropteroate + L-Glutamate <=> ADP + Orthophosphate + Dihydrofolate (R02237, EC 6.3.2.12, 6.3.2.17). Catalysed by dihydrofolate synthase / folylpolyglutamate synthase: dedC (CKCE_0313).
(12) Dihydrofolate <=> Tetrahydrofolate. Tetrahydrofolate + NAD+ <=> Dihydrofolate + NADH + H+ (R00936, EC 1.5.1.3). Catalysed by dihydrofolate reductase: folA (CKCE_0701). Alternatively: Tetrahydrofolate + NADP+ <=> Dihydrofolate + NADPH + H+ (R00939, EC 1.5.1.3). Catalysed by dihydrofolate reductase: folA.

Further reactions
* GTP => 2,5-Diamino-6-(5-phospho-D-ribosylamino)pyrimidin-4(3H)-one. GTP + 4 H2O <=> Formate + 2,5-Diamino-6-(5-phospho-D-ribosylamino)pyrimidin-4(3H)-one + 2 Orthophosphate (R00425, EC 3.5.4.25). Catalysed by 3,4-dihydroxy 2-butanone 4-phosphate synthase / GTP cyclohydrolase II: CKCE_0353.
* 7,8-Dihydroneopterin 3'-triphosphate => 6-Pyruvoyltetrahydropterin. 7,8-Dihydroneopterin 3'-triphosphate <=> 6-Pyruvoyltetrahydropterin + Triphosphate (R04286, EC 4.2.3.12). Catalysed by 6-pyruvoyltetrahydropterin/6-carboxytetrahydropterin synthase: CKCE_0366.
* 7,8-Dihydroneopterin => 7,8-Dihydroxanthopterin. 7,8-Dihydroneopterin + Oxygen <=> 7,8-Dihydroxanthopterin + Formate + Glycolaldehyde (R11037, EC 1.13.11.81). Catalysed by 7,8-dihydroneopterin aldolase/epimerase/oxygenase: folB.
* 7,8-Dihydroneopterin <=> 7,8-Dihydromonapterin (R11073, EC 5.1.99.8). Catalysed by 7,8-dihydroneopterin aldolase/epimerase/oxygenase: folB.
* Dihydrofolate <=> Folate. Dihydrofolate + NAD+ <=> Folate + NADH + H+ (R02235, EC 1.5.1.3). Catalysed by dihydrofolate reductase: folA.
* Folate => Tetrahydrofolate. Tetrahydrofolate + 2 NAD+ <=> Folate + 2 NADH + 2 H+ (R00937, EC 1.5.1.3). Catalysed by dihydrofolate reductase: folA.
* Tetrahydrofolate <=> THF-L-glutamate. ATP + Tetrahydrofolate + L-Glutamate <=> ADP + Orthophosphate + THF-L-glutamate (R00942, EC 6.3.2.17). Catalysed by dihydrofolate synthase / folylpolyglutamate synthase: dedC.
* Folate => Tetrahydrofolate. Tetrahydrofolate + 2 NADP+ <=> Folate + 2 NADPH + 2 H+ (R00940, EC 1.5.1.3). Catalysed by dihydrofolate reductase: folA.
* Dihydrofolate <=> Folate. Dihydrofolate + NADP+ <=> Folate + NADPH + H+ (R02236, EC 1.5.1.3). Catalysed by dihydrofolate reductase: folA.
* 7,8-Dihydrobiopterin => Tetrahydrobiopterin. Tetrahydrobiopterin + NADP+ <=> 7,8-Dihydrobiopterin + NADPH + H+ (R11765, EC 1.5.1.3). Catalysed by dihydrofolate reductase: folA.
* THF-polyglutamate <=> THF-polyglutamate. ATP + THF-polyglutamate(n) + L-Glutamate <=> ADP + Orthophosphate + THF-polyglutamate(n+1) (R04241, EC 6.3.2.17). Catalysed by dihydrofolate synthase / folylpolyglutamate synthase: dedC.

Compounds on the reference map, across all species
GTP; Tetrahydrofolate; 5-Phospho-alpha-D-ribose 1-diphosphate; 4-Hydroxybenzoate; Chorismate; Glycolaldehyde; Dihydrobiopterin; Tetrahydrobiopterin; Dihydrofolate; Folate; 4-Aminobenzoate; Sepiapterin; Dihydropteroate; 5,6,7,8-Tetrahydromethanopterin; 6-(Hydroxymethyl)-7,8-dihydropterin; 2,5-Diamino-6-(5-phospho-D-ribosylamino)pyrimidin-4(3H)-one; Pyrimidodiazepine; 7,8-Dihydrobiopterin; THF-polyglutamate; 6-Pyruvoyltetrahydropterin; 6-Lactoyl-5,6,7,8-tetrahydropterin; 6-Hydroxymethyl-7,8-dihydropterin diphosphate; 7,8-Dihydroneopterin; 7,8-Dihydroneopterin 3'-triphosphate; Formamidopyrimidine nucleoside triphosphate; 2,5-Diaminopyrimidine nucleoside triphosphate; Molybdopterin; Dihydroneopterin phosphate; Neopterin; 7,8-Dihydromethanopterin; 2,5-Diamino-6-(5'-triphosphoryl-3',4'-trihydroxy-2'-oxopentyl)-amino-4-oxopyrimidine; Biopterin; THF-L-glutamate; 4-Amino-4-deoxychorismate; 4a-Hydroxytetrahydrobiopterin; 7-Cyano-7-carbaguanine; 7-Aminomethyl-7-carbaguanine; Molybdoenzyme molybdenum cofactor; Precursor Z; Tetrahydrosarcinapterin; Adenylated molybdopterin; Guanylyl molybdenum cofactor; 6-Carboxy-5,6,7,8-tetrahydropterin; 7-Carboxy-7-carbaguanine; L-threo-Tetrahydrobiopterin; 4-(beta-D-Ribofuranosyl)aniline 5'-phosphate; N-[(7,8-Dihydropterin-6-yl)methyl]-4-(beta-D-ribofuranosyl)aniline 5'-phosphate; 7,8-Dihydroneopterin 2'-phosphate; 7,8-Dihydroneopterin 2',3'-cyclic phosphate; 5,6,7,8-Tetrahydromonapterin; 7,8-Dihydromonapterin; 7,8-Dihydroxanthopterin; 7,8-Dihydromonapterin 3'-triphosphate; 4-(beta-D-Ribofuranosyl)phenol 5'-phosphate; (8S)-3',8-Cyclo-7,8-dihydroguanosine 5'-triphosphate; Cytidylyl molybdenum cofactor; Thio-molybdenum cofactor; 6-(1'-Hydroxy-2'-oxopropyl)-tetrahydropterin

Modules complete in this genome
* PreQ1 biosynthesis, GTP => 7-Aminomethyl-7-deazaguanine (M00988)

Related pathways
* Purine metabolism; Phenylalanine, tyrosine and tryptophan biosynthesis; One carbon pool by folate; Methane metabolism
